AGORA 1.03 Streptococcus oralis Uo5: Folate metabolism
Organism: Streptococcus oralis Uo5
29 reactions and 21 genes.

1. 4-amino-4-deoxychorismate synthase (ADCS), EC 2.6.1.85
   chorismate + L-glutamine -> 4-amino-4-deoxychorismate + L-glutamate(1-)  (cytosol)
   Genes: 927666.3.peg.403 or 927666.3.peg.610

2. 4-aminobenzoate synthase (ADCL), EC 4.1.3.38
   4-amino-4-deoxychorismate -> 4-Aminobenzoate + H+ + pyruvate  (cytosol)
   Genes: 927666.3.peg.403 or 927666.3.peg.610

3. dihydropteroate synthase (DHPS)
   2-Amino-4-hydroxy-6-hydroxymethyl-7,8-dihydropteridine + 4-Aminobenzoate -> Dihydropteroate + H2O  (cytosol)
   Genes: g.3717.peg.444

4. dihydrofolate synthase (DHFS), EC 6.3.2.12, 6.3.2.17
   ATP + Dihydropteroate + L-glutamate(1-) -> ADP + 7,8-Dihydrofolate + H+ + phosphate  (cytosol)
   Genes: 927666.3.peg.1669 or 927666.3.peg.186

5. dihydrofolate reductase (DHFOR2)
   7,8-Dihydrofolate + NADP+ <-> Folate + NADPH  (cytosol)
   Genes: g.3717.peg.1040 or g.3717.peg.808

6. Dihydrofolate Reductase (DHFR), EC 1.5.1.3
   7,8-Dihydrofolate + H+ + NADPH <-> NADP+ + 5,6,7,8-Tetrahydrofolate  (cytosol)
   Genes: 927666.3.peg.1400 or 927666.3.peg.533

7. Folylpolyglutamate Synthetase (FPGS)
   ATP + 4 L-glutamate(1-) + 5,6,7,8-Tetrahydrofolate -> pentaglutamyl folate (THF) + ADP + 3 H2O + H+ + phosphate  (cytosol)
   Genes: 927666.3.peg.1669 or 927666.3.peg.186

8. TetrahydrofolateL-glutamate gamma-ligase (ADP-forming) (FPGS_tm), EC 6.3.2.17
   ATP + L-glutamate(1-) + 5,6,7,8-Tetrahydrofolate -> ADP + H+ + phosphate + Tetrahydrofolyl-[Glu](2)  (cytosol)
   Genes: (g.3717.peg.830 or g.3717.peg.340) and (g.3717.peg.340 or g.3717.peg.830)

9. Formate-Tetrahydrofolate Ligase (FTHFL)
   ATP + Formate + 5,6,7,8-Tetrahydrofolate -> 10-Formyltetrahydrofolate + ADP + phosphate  (cytosol)
   Genes: g.3717.peg.1775

10. Folylpolyglutamate Synthetase (10Fthf) (FPGS7)
   10-Formyltetrahydrofolate + ATP + 4 L-glutamate(1-) -> 10-formyltetrahydrofolate-[Glu](5) + ADP + 3 H2O + H+ + phosphate  (cytosol)
   Genes: (g.3717.peg.340 or g.3717.peg.830) and (g.3717.peg.830 or g.3717.peg.340)

11. Methenyltetrahydrofolate Cyclohydrolase (MTHFC), EC 1.5.1.15, 3.5.4.9
   H2O + 5,10-Methenyltetrahydrofolate <-> 10-Formyltetrahydrofolate + H+  (cytosol)
   Genes: g.3717.peg.1775 or (g.3717.peg.991 and g.3717.peg.991)

12. Glutamate formiminotransferase (EC 2.1.2.5) @ Glutamate formyltransferase (GLUFORT)
   5-Formiminotetrahydrofolate + L-glutamate(1-) <-> N-Formimidoyl-L-glutamate + H+ + 5,6,7,8-Tetrahydrofolate  (cytosol)
   Genes: g.3717.peg.421

13. Glycine Cleavage System (GLYCL), EC 1.4.4.2, 1.8.1.4, 2.1.2.10
   Glycine + NAD+ + 5,6,7,8-Tetrahydrofolate -> CO2 + 5,10-Methylenetetrahydrofolate + NADH + Ammonium  (cytosol)
   Genes: g.3717.peg.1676

14. methylenetetrahydrofolate reductase NADPH2 (METFR)
   5-Methyltetrahydrofolate + NADP+ <-> 2 H+ + 5,10-Methylenetetrahydrofolate + NADPH  (cytosol)
   Genes: g.3717.peg.61

15. Methylenetetrahydrofolate Dehydrogenase (NADP) (MTHFD), EC 1.5.1.5
   5,10-Methylenetetrahydrofolate + NADP+ <-> 5,10-Methenyltetrahydrofolate + NADPH  (cytosol)
   Genes: g.3717.peg.991 and g.3717.peg.991

16. aminomethyltransferase (FOMETR)
   5-formyltetrahydrofolate(2-) + H+ <-> H2O + 5,10-Methenyltetrahydrofolate  (cytosol)
   Genes: g.3717.peg.1676

17. Methylenetetrahydrofolate Dehydrogenase (NAD) (MTHFD2), EC 1.5.1.15
   5,10-Methylenetetrahydrofolate + NAD+ <-> 5,10-Methenyltetrahydrofolate + NADH  (cytosol)

18. 5-Methyltetrahydrofolate:NAD+ Oxidoreductase / Ec:1.5.1.20 (r0792)
   5-Methyltetrahydrofolate + NAD+ <-> 2 H+ + 5,10-Methylenetetrahydrofolate + NADH  (cytosol)
   Genes: g.3717.peg.61

19. dihydropteroate synthase (DHPS2), EC 2.5.1.15
   4-Aminobenzoate + 6-hydroxymethyl-dihydropterin pyrophosphate -> Dihydropteroate + Diphosphate  (cytosol)
   Genes: 927666.3.peg.185

20. dihydropteroate synthase (FOLD3), EC 2.5.1.15
   2-Amino-4-hydroxy-6-hydroxymethyl-7,8-dihydropteridine diphosphate + 4-Aminobenzoate -> Dihydropteroate + Diphosphate  (cytosol)
   Genes: g.3717.peg.444

21. dihydroneopterin aldolase (DHNPA)
   Dihydroneopterin -> 2-Amino-4-hydroxy-6-hydroxymethyl-7,8-dihydropteridine + glycolaldehyde  (cytosol)
   Genes: g.3717.peg.647

22. 2-amino-4-hydroxy-6-hydroxymethyldihydropteridine diphosphokinase (HPPK)
   2-Amino-4-hydroxy-6-hydroxymethyl-7,8-dihydropteridine + ATP -> 2-Amino-4-hydroxy-6-hydroxymethyl-7,8-dihydropteridine diphosphate + AMP + H+  (cytosol)
   Genes: g.3717.peg.647

23. dihydroneopterin aldolase (DHNPA2)
   Dihydroneopterin -> 6-hydroxymethyl dihydropterin + glycolaldehyde  (cytosol)
   Genes: 927666.3.peg.188

24. 6-hydroxymethyl-dihydropterin pyrophosphokinase (HPPK2), EC 2.7.6.3
   6-hydroxymethyl dihydropterin + ATP -> 6-hydroxymethyl-dihydropterin pyrophosphate + AMP + H+  (cytosol)
   Genes: 927666.3.peg.188

25. 5-Formethyltetrahydrofolate Cyclo-Ligase (FTHFCL), EC 6.3.3.2
   5-formyltetrahydrofolate(2-) + ATP -> ADP + 5,10-Methenyltetrahydrofolate + phosphate  (cytosol)
   Genes: g.3717.peg.625

26. GTP 7, 8-8, 9-Dihydrolase (r0120), EC 3.5.4.16
   GTP + H2O -> Formamidopyrimidine nucleoside triphosphate  (cytosol)
   Genes: g.3717.peg.234

27. Formamidopyrimidine Nucleoside Triphosphate 7, 8-8, 9-Dihydrolase (r0775), EC 3.5.4.16
   Formamidopyrimidine nucleoside triphosphate + H2O -> 2,5-Diaminopyrimidine nucleoside triphosphate + Formate + H+  (cytosol)
   Genes: g.3717.peg.234

28. GTP 7, 8-8, 9-Dihydrolase (r0777), EC 3.5.4.16
   2,5-Diaminopyrimidine nucleoside triphosphate -> 2,5-Diamino-6-(5-triphosphoryl-3,4-trihydroxy-2-oxopentyl)- amino-4-oxopyrimidine  (cytosol)
   Genes: g.3717.peg.234

29. 2-Amino-4-Hydroxy-6- (Erythro-1, 2, 3-Trihydroxypropyl) Dihydropteridine Triphosphate 7, 8-8, 9-Dihydrolase (r0708), EC 3.5.4.16
   7,8-dihydroneopterin 3-triphosphate(4-) + H2O -> 2,5-Diamino-6-(5-triphosphoryl-3,4-trihydroxy-2-oxopentyl)- amino-4-oxopyrimidine  (cytosol)
   Genes: g.3717.peg.234

Genes: 927666.3.peg.403, 927666.3.peg.610, g.3717.peg.1040, g.3717.peg.808, 927666.3.peg.1400, 927666.3.peg.533, 927666.3.peg.1669, 927666.3.peg.186, g.3717.peg.647, 927666.3.peg.188, g.3717.peg.444, 927666.3.peg.185, g.3717.peg.1676, g.3717.peg.340, g.3717.peg.830, g.3717.peg.625, g.3717.peg.1775, g.3717.peg.421, g.3717.peg.61, g.3717.peg.991, g.3717.peg.234